CoA synthesis in Streptococcus agalactiae str Gottschalk 998A
Subsystem of AGORA2 Streptococcus agalactiae str Gottschalk 998A, a genome-scale metabolic model of Streptococcus agalactiae str Gottschalk 998A, version 2.01. It holds 10 reactions and 11 genes.

- 2-Dehydropantoate ⇌ 3-methyl-2-oxobutanoate + formaldehyde in the cytosol. 2 dehydropantoate formaldehyde lyase 3 methyl 2 oxobutanoate forming, encoded by SAG0215_RS119185.
- apoprotein + CoA → acyl carrier protein + H+ + adenosine 3,5-bismonophosphate(4-) in the cytosol. acyl-carrier protein synthase (EC 2.7.8.7), encoded by SAG0215_RS112930 or (SAG0215_RS112855 or WP_000448264.1).
- 2-Dehydropantoate + H+ + NADPH → NADP+ + (R)-Pantoate in the cytosol. 2-dehydropantoate 2-reductase (EC 1.1.1.169), encoded by 1105241.3.1028.peg.
- ATP + (R)-Pantothenate → D-4-Phosphopantothenate + ADP + H+ in the cytosol. Pantothenate Kinase (EC 2.7.1.33), encoded by 1105241.3.1173_7.peg.
- D-4-Phosphopantothenate + ATP + L-cysteine → N-((R)-4-Phosphopantothenoyl)-L-cysteine + AMP + H+ + Diphosphate in the cytosol. Phosphopantothenate-Cysteine Ligase (EC 6.3.2.-, 6.3.2.5), encoded by SAG0215_RS120070.
- N-((R)-4-Phosphopantothenoyl)-L-cysteine + H+ → CO2 + Pantetheine 4-phosphate in the cytosol. Phosphopantothenoylcysteine Decarboxylase (EC 4.1.1.36), encoded by 1105241.3.291.peg.
- ATP + H+ + Pantetheine 4-phosphate → Dephospho-CoA + Diphosphate in the cytosol. Phosphopantetheine Adenylyltransferase (Ec 2.7.7.3), encoded by 1105241.3.1561_15.peg.
- ATP + Dephospho-CoA → ADP + CoA + H+ in the cytosol. Dephospho Coenzyme A Kinase (EC 2.7.1.24), encoded by 1105241.3.894_12.peg.
- ATP + pantetheine ⇌ ADP + H+ + Pantetheine 4-phosphate in the cytosol. ATP:Pantothenate 4-Phosphotransferase (EC 2.7.1.33), encoded by 1105241.3.1173_7.peg.
- D-4-Phosphopantothenate + CTP + L-cysteine → N-((R)-4-Phosphopantothenoyl)-L-cysteine + CMP + H+ + Diphosphate in the cytosol. (R)-4-Phosphopantothenate:L-Cysteine Ligase Ec:6.3.2.5, encoded by 1105241.3.292.peg.

Genes: SAG0215_RS119185, SAG0215_RS112930, SAG0215_RS112855, WP_000448264.1, 1105241.3.894_12.peg, 1105241.3.1028.peg, 1105241.3.1173_7.peg, 1105241.3.291.peg, SAG0215_RS120070, 1105241.3.1561_15.peg, 1105241.3.292.peg